KBase model GCF_000012825.1: Riboflavin metabolism
Organism: Phocaeicola vulgatus ATCC 8482
9 reactions and 6 genes.
The model file names no subsystems; reactions are grouped by the subsystem or pathway that their identifiers have in BiGG, VMH, KEGG or MetaCyc, so a group may be only a fragment of its pathway.

- D-Ribulose5-phosphate -> Formate + H+ + 3-4-dihydroxy-2-butanone4-phosphate in the cytosol. D-ribulose 5-phosphate formate-lyase (L-3,4-dihydroxybutan-2-one 4-phosphate-forming) (EC 4.1.99.12), encoded by ribB and BVU_RS00725.
- 4--1-D-Ribitylamino-5-aminouracil + 3-4-dihydroxy-2-butanone4-phosphate <-> 2 H2O + Phosphate + H+ + 6-7-Dimethyl-8--1-D-ribityllumazine in the cytosol. 5-amino-6-(D-ribitylamino)uracil butanedionetransferase (EC 2.5.1.78), encoded by ribH.
- H+ + 2 6-7-Dimethyl-8--1-D-ribityllumazine -> Riboflavin + 4--1-D-Ribitylamino-5-aminouracil in the cytosol. 6,7-Dimethyl-8-(1-D-ribityl)lumazine:6,7-dimethyl-8-(1-D-ribityl)lumazine 2,3-butanediyltransferase (EC 2.5.1.9), encoded by BVU_RS13690.
- ATP + Riboflavin <-> ADP + FMN + H+ in the cytosol. ATP:riboflavin 5'-phosphotransferase (EC 2.7.1.26), encoded by BVU_RS06580.
- ATP + FMN -> PPi + FAD in the cytosol. ATP:FMN adenylyltransferase (EC 2.7.7.2), encoded by BVU_RS06580.
- 3 H2O + GTP -> PPi + Formate + 3 H+ + 2,5-Diamino-6-(5'-phosphoribosylamino)-4-pyrimidineone in the cytosol. GTP 7,8-8,9-dihydrolase (diphosphate-forming) (EC 3.5.4.25), encoded by BVU_RS00725.
- H2O + H+ + 2,5-Diamino-6-(5'-phosphoribosylamino)-4-pyrimidineone -> NH3 + 5-Amino-6--5-phosphoribosylaminouracil in the cytosol. 2,5-Diamino-6-hydroxy-4-(5-phosphoribosylamino)-pyrimidine 2-aminohydrolase (EC 3.5.4.26), encoded by ribD.
- NADP + 5-Amino-6--5-phosphoribitylaminouracil <-> NADPH + H+ + 5-Amino-6--5-phosphoribosylaminouracil in the cytosol. 5-amino-6-(5-phosphoribitylamino)uracil:NADP+ 1'-oxidoreductase (EC 1.1.1.193), encoded by ribD.
- H2O + 5-Amino-6--5-phosphoribitylaminouracil -> Phosphate + 4--1-D-Ribitylamino-5-aminouracil in the cytosol. pyrimidine phosphatase (EC 3.1.3.-, 3.1.3.104), no gene assigned.